One subsystem of Rectum.out.p_ctg.gfa.seq.fa.len.circular.fa.122 (ParkinsonLab/ChickenGIT_modeling), a genome-scale metabolic model of an organism or community that the file does not name: 9 reactions and 8 genes.

reaction | equation | compartment | EC | gene rule | PMID
Phosphoenolpyruvate:UDP-N-acetyl-D-glucosamine 1-carboxyvinyl-transferase | Phosphoenolpyruvate + UDP-N-acetylglucosamine => Phosphate + UDP-N-acetylglucosamine enolpyruvate | cytosol | 2.5.1.7 | Rectum_out_p_ctg_gfa_seq_fa_len_circular_1779562_1780815 | -
UDP-N-acetylmuramate:NADP+ oxidoreductase | H+ + NADH + UDP-N-acetylglucosamine enolpyruvate => NAD + UDP-MurNAc | cytosol | 1.3.1.98, 1.1.1.158 | Rectum_out_p_ctg_gfa_seq_fa_len_circular_664781_665785 | -
UDP-N-acetylmuramate:L-alanine ligase (ADP-forming) | ATP + L-Alanine + UDP-MurNAc => Phosphate + H+ + ADP + UDP-N-acetylmuramoyl-L-alanine | cytosol | 6.3.2.8 | Rectum_out_p_ctg_gfa_seq_fa_len_circular_1320217_1321569 | -
UDP-N-acetylmuramoyl-L-alanine:D-glutamate ligase(ADP-forming) | ATP + D-Glutamate + UDP-N-acetylmuramoyl-L-alanine => Phosphate + H+ + ADP + UDP-N-acetylmuramoyl-L-alanyl-D-glutamate | cytosol | 6.3.2.9 | Rectum_out_p_ctg_gfa_seq_fa_len_circular_843217_841850 | -
UDP-N-acetylmuramoyl-L-alanyl-D-glutamate:L-lysine gamma-ligase (ADP-forming) | ATP + UDP-N-acetylmuramoyl-L-alanyl-D-glutamate + L-Lysine => Phosphate + H+ + ADP + UDP-N-acetylmuramoyl-L-alanyl-D-glutamyl-L-lysine | cytosol | 6.3.2.7 | Rectum_out_p_ctg_gfa_seq_fa_len_circular_1589287_1587845 or Rectum_out_p_ctg_gfa_seq_fa_len_circular_235082_236530 | -
UDP-N-acetylmuramoyl-L-alanyl-D-glutamyl-L-lysine:alanyl-D-alanine ligase (ADP-forming) | ATP + Ala-Ala + UDP-N-acetylmuramoyl-L-alanyl-D-glutamyl-L-lysine => Phosphate + H+ + ADP + UDP-N-acetylmuramoyl-L-alanyl-D-glutamyl-L-lysyl-D-alanyl-D-alanine | cytosol | 6.3.2.10 | Rectum_out_p_ctg_gfa_seq_fa_len_circular_1704259_1702871 | -
UDP-N-acetylmuramate:NADP+ oxidoreductase | H+ + NADPH + UDP-N-acetylglucosamine enolpyruvate => NADP + UDP-MurNAc | cytosol | 1.3.1.98, 1.1.1.158 | Rectum_out_p_ctg_gfa_seq_fa_len_circular_664781_665785 | -
D-AlanineD-Alanine ligase (ADP-forming) | ATP + 2 D-Alanine => Phosphate + H+ + ADP + Ala-Ala | cytosol | 6.3.2.4 | Rectum_out_p_ctg_gfa_seq_fa_len_circular_1702754_1701705 | -
UDP-N-acetylmuramoyl-L-alanyl-D-glutamyl-meso-2,6-diaminoheptanedioate:D-alanyl-D-alanine ligase(ADP-forming) | ATP + Ala-Ala + UDP-N-acetylmuramoyl-L-alanyl-D-gamma-glutamyl-meso-2-6-diaminopimelate => Phosphate + H+ + ADP + UDP-N-acetylmuramoyl-L-alanyl-D-glutamyl-6-carboxy-L-lysyl-D-alanyl- D-alanine | cytosol | 6.3.2.10 | Rectum_out_p_ctg_gfa_seq_fa_len_circular_1704259_1702871 | -

Genes: Rectum_out_p_ctg_gfa_seq_fa_len_circular_1779562_1780815, Rectum_out_p_ctg_gfa_seq_fa_len_circular_1702754_1701705, Rectum_out_p_ctg_gfa_seq_fa_len_circular_843217_841850, Rectum_out_p_ctg_gfa_seq_fa_len_circular_1589287_1587845, Rectum_out_p_ctg_gfa_seq_fa_len_circular_235082_236530, Rectum_out_p_ctg_gfa_seq_fa_len_circular_664781_665785, Rectum_out_p_ctg_gfa_seq_fa_len_circular_1320217_1321569, Rectum_out_p_ctg_gfa_seq_fa_len_circular_1704259_1702871

Subsystem: UDP-N-acetylmuramoyl-pentapeptide biosynthesis II (lysine-containing)